One subsystem of 1408283.5 (emmamglass/PATHGENN), a genome-scale metabolic model of Clostridium botulinum CDC_1436: 4 reactions and 10 genes.
The model file names no subsystems; reactions are grouped by the subsystem or pathway that their identifiers have in BiGG, VMH, KEGG or MetaCyc, so a group may be only a fragment of its pathway.
Identifiers like cace:CACET_c14000 are KEGG genes, often of other species, which seem to stand in for this genome's matching genes.

- Ethyne + H2O + ATP + H+ + Reducedferredoxin <=> Ethylene + ADP + Phosphate + Oxidizedferredoxin in the cytosol. Reduced Ferredoxin:Acetylene Oxidoreductase (Atp-Hydrolysing) (EC 1.18.6.1), encoded by cace:CACET_c14000 or cbi:CLJ_B0762 or mzi:HWN40_01995 or mana:MAMMFC1_00272 or ccl:Clocl_2292.
- cis-3-Chloro-2-propene-1-ol + NAD <=> cis-3-Chloroallyl aldehyde + NADH + H+ in the cytosol. cis-3-Chloro-2-propene-1-ol:NAD+ oxidoreductase (EC 1.1.1.1), encoded by tex:Teth514_0627 or cbi:CLJ_B0401 or mta:Moth_1911 or dsa:Desal_0467.
- H2O + cis-3-Chloroallyl aldehyde => cis-3-Chloroacrylic acid + 3 H+ in the cytosol. rxn06890 (EC 1.2.1.3), encoded by cbi:CLJ_B1148.
- 2-Chloroethanal + H2O + NAD <=> Chloroacetic acid + NADH + 2 H+ in the cytosol. Chloroacetaldehyde:NAD+ oxidoreductase (EC 1.2.1.-, 1.2.1.3), encoded by cbi:CLJ_B1148.

Subsystem: Chloroalkane and chloroalkene degradation